One subsystem of SRR9205939.asm1 (Gibbons-Lab/2021_microbiome_course_data), a genome-scale metabolic model of an organism or community that the file does not name: 3 reactions and 3 genes.
The model file names no subsystems; reactions are grouped by the subsystem or pathway that their identifiers have in BiGG, VMH, KEGG or MetaCyc, so a group may be only a fragment of its pathway.

1. Alkaline phosphatase
   Dihydroxyacetone phosphate + H2O → Dihydroxyacetone + Phosphate  (cytosol)
   Genes: k141_56_73

2. Glycerate kinase
   ATP + (R)-Glycerate → 3-Phospho-D-glycerate + ADP + H+  (cytosol)
   Genes: k141_33_141

3. NAD diphosphatase, peroxisomal
   H2O + NAD+ ⇌ AMP + NMN + 2 H+  (cytosol)
   Genes: k141_41_4

Genes: k141_56_73, k141_33_141, k141_41_4

Subsystem: Lipid Metabolism